Lactobacillus frumenti DSM 13145 (Tjmoutinho/Lactobacillus): Phenylalanine, tyrosine and tryptophan biosynthesis
Organism: Limosilactobacillus frumenti DSM 13145
5 reactions and 5 genes.
The model file names no subsystems; reactions are grouped by the subsystem or pathway that their identifiers have in BiGG, VMH, KEGG or MetaCyc, so a group may be only a fragment of its pathway.

1. ATP:shikimate 3-phosphotransferase, EC 2.7.1.71
   ATP + Shikimate ⇌ ADP + H+ + 3-phosphoshikimate  (cytosol)
   Genes: 1423746_._3_._peg_._1402

2. Shikimate:NADP+ 3-oxidoreductase, EC 1.1.1.25, 1.1.1.282
   NADP + Shikimate ⇌ NADPH + H+ + 3-Dehydroshikimate  (cytosol)
   Genes: 1423746_._3_._peg_._1405

3. 5-O-(1-Carboxyvinyl)-3-phosphoshikimate phosphate-lyase (chorismate-forming), EC 4.2.3.5
   5-O--1-Carboxyvinyl-3-phosphoshikimate → Phosphate + Chorismate  (cytosol)
   Genes: 1423746_._3_._peg_._1399

4. Phosphoenolpyruvate:D-erythrose-4-phosphate C-(1-carboxyvinyl)transferase (phosphate hydrolysing, 2-carboxy-2-oxoethyl-forming), EC 2.5.1.54, 4.1.2.15
   H2O + Phosphoenolpyruvate + D-Erythrose4-phosphate → Phosphate + DAHP  (cytosol)
   Genes: 1423746_._3_._peg_._1409

5. 2-Dehydro-3-deoxy-D-arabino-heptonate 7-phosphate phosphate-lyase (cyclyzing), EC 4.2.3.4
   DAHP → Phosphate + 5-Dehydroquinate  (cytosol)
   Genes: 1423746_._3_._peg_._1408